One subsystem of AGORA 1.03 Propionibacterium freudenreichii subsp. shermanii CIRM-BIA1, a genome-scale metabolic model of Propionibacterium freudenreichii subsp. shermanii CIRM-BIA1: 4 reactions and 3 genes.

1. acetolactate decarboxylase, EC 4.1.1.5
   (S)-2-Acetolactate + H+ → (R)-Acetoin + CO2  (cytosol)
   Genes: g.3231.peg.301

2. acyl-CoA dehydrogenase (butanoyl-CoA), EC 1.3.1.44, 1.3.1.9, 1.3.99.2
   crotonoyl-CoA(4-) + H+ + NADH ⇌ Butanoyl-CoA + NAD+  (cytosol)
   Genes: g.3231.peg.1612

3. acyl-CoA dehydrogenase (hexanoyl-CoA), EC 1.3.1.44
   H+ + trans-Hex-2-enoyl-CoA + NADH ⇌ Hexanoyl-CoA (n-C6:0CoA) + NAD+  (cytosol)
   Genes: g.3231.peg.1612

4. succinate-semialdehyde dehydrogenase (NADP), reversible
   H2O + NADP+ + Succinic semialdehyde ⇌ 2 H+ + NADPH + Succinate  (cytosol)
   Genes: g.3231.peg.404

Subsystem: Butanoate metabolism